Purine and Pyrimidine Biosynthesis in Enterobacter lignolyticus SCF1
Subsystem of EMBL GEMs Enterobacter lignolyticus SCF1, a genome-scale metabolic model of Enterobacter lignolyticus SCF1. It holds 25 reactions and 24 genes.
The model file names no subsystems; reactions are grouped by the subsystem or pathway that their identifiers have in BiGG, VMH, KEGG or MetaCyc, so a group may be only a fragment of its pathway.

1. Phosphoribosylaminoimidazole carboxylase (mutase rxn), EC 5.4.99.18
   5-amino-1-(5-phospho-D-ribosyl)imidazole-4-carboxylate <=> 5-phosphoribosyl-5-carboxyaminoimidazole  (cytosol)
   Genes: WP_013367268.1

2. Aspartate carbamoyltransferase, EC 2.1.3.2
   L-Aspartate + Carbamoyl phosphate => N-Carbamoyl-L-aspartate + H+ + Phosphate  (cytosol)
   Genes: WP_013367866.1 or (WP_013367866.1 and WP_013367867.1)

3. Dihydroorotase, EC 3.5.2.3
   (S)-Dihydroorotate + H2O <=> N-Carbamoyl-L-aspartate + H+  (cytosol)
   Genes: WP_013366710.1

4. CTP synthase (glutamine), EC 6.3.4.2
   ATP + L-Glutamine + H2O + UTP => ADP + CTP + L-Glutamate + 2 H+ + Phosphate  (cytosol)
   Genes: WP_013364958.1 or WP_013366618.1

5. Dihydoorotic acid dehydrogenase (quinone8)
   (S)-Dihydroorotate + Ubiquinone-8 => Orotate + Ubiquinol-8  (cytosol)
   Genes: WP_013366833.1

6. Orotate phosphoribosyltransferase, EC 2.4.2.10
   Orotidine 5'-phosphate + Diphosphate <=> Orotate + 5-Phospho-alpha-D-ribose 1-diphosphate  (cytosol)
   Genes: WP_013364165.1

7. Glutamine phosphoribosyldiphosphate amidotransferase, EC 2.4.2.14
   L-Glutamine + H2O + 5-Phospho-alpha-D-ribose 1-diphosphate => L-Glutamate + Diphosphate + 5-Phospho-beta-D-ribosylamine  (cytosol)
   Genes: WP_013365419.1

8. Phosphoribosylglycinamide synthase, EC 6.3.4.13
   ATP + Glycine + 5-Phospho-beta-D-ribosylamine <=> ADP + N1-(5-Phospho-D-ribosyl)glycinamide + H+ + Phosphate  (cytosol)
   Genes: WP_013368103.1

9. Phosphoribosylglycinamide formyltransferase, EC 2.1.2.2
   10-Formyltetrahydrofolate + N1-(5-Phospho-D-ribosyl)glycinamide <=> N2-Formyl-N1-(5-phospho-D-ribosyl)glycinamide + H+ + 5,6,7,8-Tetrahydrofolate  (cytosol)
   Genes: WP_013365285.1

10. Phosphoribosylformylglycinamidine synthase, EC 6.3.5.3
   ATP + N2-Formyl-N1-(5-phospho-D-ribosyl)glycinamide + L-Glutamine + H2O => ADP + 2-(Formamido)-N1-(5-phospho-D-ribosyl)acetamidine + L-Glutamate + H+ + Phosphate  (cytosol)
   Genes: WP_013365205.1

11. Phosphoribosylaminoimidazole synthase, EC 6.3.3.1
   ATP + 2-(Formamido)-N1-(5-phospho-D-ribosyl)acetamidine => ADP + 5-amino-1-(5-phospho-D-ribosyl)imidazole + 2 H+ + Phosphate  (cytosol)
   Genes: WP_013365286.1

12. Phosphoribosylaminoimidazole carboxylase, EC 6.3.4.18
   5-amino-1-(5-phospho-D-ribosyl)imidazole + ATP + Bicarbonate => 5-phosphoribosyl-5-carboxyaminoimidazole + ADP + H+ + Phosphate  (cytosol)
   Genes: WP_013367269.1

13. Phosphoribosylaminoimidazolecarboxamide formyltransferase, EC 2.1.2.3
   10-Formyltetrahydrofolate + 5-Amino-1-(5-Phospho-D-ribosyl)imidazole-4-carboxamide <=> 5-Formamido-1-(5-phospho-D-ribosyl)imidazole-4-carboxamide + 5,6,7,8-Tetrahydrofolate  (cytosol)
   Genes: WP_013368102.1

14. IMP cyclohydrolase, EC 3.5.4.10
   H2O + IMP <=> 5-Formamido-1-(5-phospho-D-ribosyl)imidazole-4-carboxamide  (cytosol)
   Genes: WP_013368102.1

15. GAR transformylase-T, EC 2.1.2.-
   ATP + Formate + N1-(5-Phospho-D-ribosyl)glycinamide => ADP + N2-Formyl-N1-(5-phospho-D-ribosyl)glycinamide + H+ + Phosphate  (cytosol)
   Genes: WP_013365938.1

16. Dihydroorotic acid (menaquinone-8)
   (S)-Dihydroorotate + Menaquinone 8 => Menaquinol 8 + Orotate  (cytosol)
   Genes: WP_013366833.1

17. Orotidine-5'-phosphate decarboxylase, EC 4.1.1.23
   H+ + Orotidine 5'-phosphate => CO2 + UMP  (cytosol)
   Genes: WP_013366491.1

18. Phosphoribosylaminoimidazolesuccinocarboxamide synthase, EC 6.3.2.6
   5-amino-1-(5-phospho-D-ribosyl)imidazole-4-carboxylate + L-Aspartate + ATP => (S)-2-[5-Amino-1-(5-phospho-D-ribosyl)imidazole-4-carboxamido]succinate + ADP + H+ + Phosphate  (cytosol)
   Genes: WP_013365305.1

19. Adenylosuccinate lyase, EC 4.3.2.2
   (S)-2-[5-Amino-1-(5-phospho-D-ribosyl)imidazole-4-carboxamido]succinate <=> 5-Amino-1-(5-Phospho-D-ribosyl)imidazole-4-carboxamide + Fumarate  (cytosol)
   Genes: WP_013366645.1

20. Adenylsuccinate lyase, EC 4.3.2.2
   N6-(1,2-Dicarboxyethyl)-AMP <=> AMP + Fumarate  (cytosol)
   Genes: WP_013366645.1

21. Adenylosuccinate synthase, EC 6.3.4.4
   L-Aspartate + GTP + IMP => N6-(1,2-Dicarboxyethyl)-AMP + GDP + 2 H+ + Phosphate  (cytosol)
   Genes: WP_013367936.1

22. GMP reductase, EC 1.7.1.7
   GMP + 2 H+ + Nicotinamide adenine dinucleotide phosphate - reduced => IMP + Nicotinamide adenine dinucleotide phosphate + Ammonium  (cytosol)
   Genes: WP_013367588.1

23. IMP dehydrogenase, EC 1.1.1.205
   H2O + IMP + Nicotinamide adenine dinucleotide => H+ + Nicotinamide adenine dinucleotide - reduced + Xanthosine 5'-phosphate  (cytosol)
   Genes: WP_013365265.1

24. GMP synthase, EC 6.3.5.2
   ATP + Ammonium + Xanthosine 5'-phosphate => AMP + GMP + 2 H+ + Diphosphate  (cytosol)
   Genes: WP_013365346.1

25. GMP synthase, EC 6.3.5.2
   ATP + L-Glutamine + H2O + Xanthosine 5'-phosphate => AMP + L-Glutamate + GMP + 2 H+ + Diphosphate  (cytosol)
   Genes: WP_013365266.1 or WP_013365346.1

Genes: WP_013366645.1, WP_013367936.1, WP_013368102.1, WP_013367269.1, WP_013367268.1, WP_013367866.1, WP_013367867.1, WP_013364958.1, WP_013366618.1, WP_013366833.1, WP_013366710.1, WP_013365285.1, WP_013365938.1, WP_013365419.1, WP_013367588.1, WP_013365346.1, WP_013365266.1, WP_013365265.1, WP_013366491.1, WP_013364165.1, WP_013368103.1, WP_013365286.1, WP_013365305.1, WP_013365205.1